One subsystem of Phycisphaera-mikurensis (paromita98/RECONSTRUCTION-OF-GENOME-SCALE-METABOLIC-MODEL), a genome-scale metabolic model of Phycisphaera mikurensis: 12 reactions and 2 genes.

- ATP + D-Glucose → H+ + ADP + D-glucose-6-phosphate in the cytosol. ATP:D-glucose 6-phosphotransferase (EC 2.7.1.1, 2.7.1.2), no gene assigned. KEGG R00299; MetaNetX MNXR100612.
- D-glucose-6-phosphate ⇌ D-fructose-6-phosphate in the cytosol. D-glucose-6-phosphate aldose-ketose-isomerase (EC 5.3.1.9), encoded by NC_017080_1_3277846_3279411. KEGG R00771; MetaNetX MNXR106678.
- L-Glutamine + D-fructose-6-phosphate ⇌ L-Glutamate + D-Glucosamine phosphate in the cytosol. L-glutamine:D-fructose-6-phosphate isomerase (deaminating) (EC 2.6.1.16, 5.3.1.19), encoded by NC_017080_1_1198888_1200867. KEGG R00768; MetaNetX MNXR106675.
- L-Glutamine + 6-O-phosphonato-beta-D-fructofuranose ⇌ L-Glutamate + D-Glucosamine phosphate in the cytosol. L-glutamine:D-fructose-6-phosphate isomerase (deaminating) (EC 2.6.1.16, 5.3.1.19), encoded by NC_017080_1_1198888_1200867.
- Acetyl-CoA + D-Glucosamine phosphate → H+ + CoA + N-Acetyl-D-glucosamine 6-phosphate in the cytosol. Acetyl-CoA:D-glucosamine-6-phosphate N-acetyltransferase (EC 2.3.1.4), no gene assigned. KEGG R02058; MetaNetX MNXR95248.
- N-Acetyl-D-glucosamine 6-phosphate ⇌ N-Acetyl-D-glucosamine1-phosphate in the cytosol. N-Acetyl-D-glucosamine 1-phosphate 1,6-phosphomutase (EC 5.4.2.3, 2.7.5.2), no gene assigned.
- UTP + N-Acetyl-D-glucosamine1-phosphate ⇌ PPi + UDP-N-acetylglucosamine in the cytosol. UTP:N-acetyl-alpha-D-glucosamine-1-phosphate uridylyltransferase (EC 2.7.7.23), no gene assigned.
- beta-D-Glucose 6-phosphate ⇌ D-fructose-6-phosphate in the cytosol. beta-D-Glucose 6-phosphate ketol-isomerase (EC 5.3.1.9), encoded by NC_017080_1_3277846_3279411.
- D-glucose-6-phosphate ⇌ beta-D-Glucose 6-phosphate in the cytosol. alpha-D-Glucose 6-phosphate ketol-isomerase (EC 5.3.1.9), encoded by NC_017080_1_3277846_3279411.
- beta-D-Glucose + ATP → H+ + ADP + beta-D-Glucose 6-phosphate in the cytosol. ATP:beta-D-glucose 6-phosphotransferase (EC 2.7.1.1, 2.7.1.2), no gene assigned. KEGG R01600; MetaNetX MNXR107081.
- ATP + ALPHA-D-GLUCOSE → H+ + ADP + 6-O-phosphonato-alpha-D-glucopyranose in the cytosol. ATP:alpha-D-glucose 6-phosphotransferase (EC 2.7.1.1, 2.7.1.2), no gene assigned.
- 6-O-phosphonato-alpha-D-glucopyranose ⇌ 6-O-phosphonato-beta-D-fructofuranose in the cytosol. alpha-D-Glucose 6-phosphate ketol-isomerase (EC 5.3.1.9), encoded by NC_017080_1_3277846_3279411.

Subsystem: UDP-N-acetyl-D-glucosamine biosynthesis II